Tetrahydrobiopterin metabolism in Bacillus cereus BDRD Cer4
Subsystem of AGORA2 Bacillus cereus BDRD Cer4, a genome-scale metabolic model of Bacillus cereus BDRD Cer4, version 2.01. It holds 5 reactions and 8 genes.

reaction | equation | compartment | EC | gene rule | PMID
GTPCI: GTP Cyclohydrolase I | GTP + H2O => 7,8-dihydroneopterin 3-triphosphate(4-) + Formate + H+ | cytosol | 3.5.4.16 | 526978.3.1319_1.peg | -
PTHPS: 6-Pyruvoyltetrahydropterin Synthase | 7,8-dihydroneopterin 3-triphosphate(4-) => 6-pyruvoyl-5,6,7,8-tetrahydropterin + triphosphate(5-) | cytosol | 4.2.3.12 | WP_000368414.1 | -
THBPT4ACAMDASE: Tetrahydrobiopterin-4A-Carbinolamine Dehydratase | 4a-hydroxytetrahydrobiopterin => 6,7-dihydrobiopterin + H2O | cytosol | - | WP_000979537.1 or BCERE0015_RS21420 | -
DHPR: 6, 7-Dihydropteridine Reductase | 6,7-dihydrobiopterin + H+ + NADH => NAD+ + 5,6,7,8-tetrahydrobiopterin | cytosol | 1.5.1.34 | WP_033685514.1 or WP_001170947.1 or BCERE0015_RS16135 or BCERE0015_RS13910 | -
r0398: NADPH:6, 7-Dihydropteridine Oxidoreductase Ec:1.5.1.34 | 6,7-dihydrobiopterin + H+ + NADPH => NADP+ + 5,6,7,8-tetrahydrobiopterin | cytosol | - | WP_033685514.1 or WP_001170947.1 or BCERE0015_RS16135 or BCERE0015_RS13910 | -

Genes: WP_033685514.1, WP_001170947.1, BCERE0015_RS16135, BCERE0015_RS13910, 526978.3.1319_1.peg, WP_000368414.1, WP_000979537.1, BCERE0015_RS21420